Dethiosulfovibrio_0 (cgj-tang/MAMBO_MCMC_run): Cysteine and methionine metabolism
Organism: Dethiosulfovibrio peptidovorans DSM 11002
11 reactions and 12 genes.
The model file names no subsystems; reactions are grouped by the subsystem or pathway that their identifiers have in BiGG, VMH, KEGG or MetaCyc, so a group may be only a fragment of its pathway.

1. acetyl CoA L serine O acetyltransferase, EC 2.3.1.30
   Acetyl-CoA + L-Serine → CoA + O-Acetyl-L-serine  (cytosol_0)
   Genes: fig|469381.5.peg.1729

2. O3 acetyl L serine hydrogen sulfide 2 amino 2 carboxyethyltransferase, EC 2.5.1.47, 2.5.1.65
   H2S + O-Acetyl-L-serine → Acetate + L-Cysteine  (cytosol_0)
   Genes: fig|469381.5.peg.1730

3. L Cysteine hydrogen sulfide lyase deaminating pyruvate forming, EC 4.1.99.1, 4.4.1.1, 4.4.1.28
   H2O + L-Cysteine → NH3 + Pyruvate + H+ + H2S  (cytosol_0)
   Genes: fig|469381.5.peg.1400

4. 3-Mercaptopyruvate:cyanide sulfurtransferase, EC 2.8.1.2
   Sulfite + Mercaptopyruvate ⇌ Pyruvate + H2S2O3  (cytosol_0)
   Genes: fig|469381.5.peg.1066

5. 5-Methylthio-5-deoxy-D-ribose-1-phosphate ketol-isomerase, EC 5.3.1.23
   methylthioribose-1-phosphate ⇌ methylthioribulose-1-phosphate  (cytosol_0)
   Genes: fig|469381.5.peg.810

6. ATP L methionine S adenosyltransferase, EC 2.5.1.6
   H2O + ATP + L-Methionine → Phosphate + PPi + S-Adenosyl-L-methionine + H+  (cytosol_0)
   Genes: fig|469381.5.peg.2263

7. S adenosyl L methionine carboxy lyase 5 deoxy 5 adenosyl3 aminopropylmethylsulfonium forming, EC 4.1.1.50
   S-Adenosyl-L-methionine + H+ → CO2 + S-Adenosylmethioninamine  (cytosol_0)
   Genes: fig|469381.5.peg.2276

8. S-Adenosylmethioninamine:putrescine 3-aminopropyltransferase, EC 2.5.1.16
   Putrescine + S-Adenosylmethioninamine → H+ + 5-Methylthioadenosine + Spermidine  (cytosol_0)
   Genes: fig|469381.5.peg.1060

9. L-methionine:oxidized-thioredoxin S-oxidoreductase, EC 1.8.4.13, 1.8.4.14
   H2O + L-Methionine + trdox ⇌ L-Methionine S-oxide + trdrd  (cytosol_0)
   Genes: fig|469381.5.peg.434

10. rxn01905, EC 1.4.1.-
   H2O + NAD + 3-Sulfinoalanine ⇌ NADH + NH3 + H+ + 3-Sulfinopyruvate  (cytosol_0)
   Genes: fig|469381.5.peg.1373

11. S-Adenosyl-L-homocysteine hydrolase, EC 3.3.1.1
   H2O + S-Adenosyl-homocysteine ⇌ Homocysteine + Adenosine  (cytosol_0)
   Genes: (fig|469381.5.peg.811) or (fig|469381.5.peg.45)

Genes: fig|469381.5.peg.1729, fig|469381.5.peg.1730, fig|469381.5.peg.810, fig|469381.5.peg.1400, fig|469381.5.peg.2263, fig|469381.5.peg.1066, fig|469381.5.peg.434, fig|469381.5.peg.1373, fig|469381.5.peg.1060, fig|469381.5.peg.811, fig|469381.5.peg.45, fig|469381.5.peg.2276